A KEGG organism pathway
Organism: Methylocystis sp. MJC1 (Prokaryotes > Bacteria > Alphaproteobacteria > Methylocystis)
The steps and any description are KEGG's general ones. This genome's genes are matched to them by orthology.
Only part of this genome's gene assignments is listed here.

[Reaction sequence 1]
1) IMP => Xanthosine 5'-phosphate. IMP + NAD+ + H2O <=> Xanthosine 5'-phosphate + NADH + H+ (R01130, EC 1.1.1.205). Catalysed by IMP dehydrogenase: guaB (OGR47_08245).
2) Xanthosine 5'-phosphate => GMP. ATP + Xanthosine 5'-phosphate + Ammonia <=> AMP + Diphosphate + GMP (R01230, EC 6.3.5.2). Catalysed by GMP synthase (glutamine-hydrolysing): guaA (OGR47_12315). Alternatively: ATP + Xanthosine 5'-phosphate + L-Glutamine + H2O <=> AMP + Diphosphate + GMP + L-Glutamate (R01231, EC 6.3.5.2). Catalysed by GMP synthase (glutamine-hydrolysing): guaA.
3) GMP <=> GDP. ATP + GMP <=> ADP + GDP (R00332, EC 2.7.4.8). Catalysed by guanylate kinase: gmk (OGR47_18760).
4) GDP <=> GTP. ATP + GDP <=> ADP + GTP (R00330, EC 2.7.4.6). Catalysed by nucleoside-diphosphate kinase: ndk (OGR47_08185).

[Reaction sequence 2]
1) UMP <=> UDP. ATP + UMP <=> ADP + UDP (R00158, EC 2.7.4.22). Catalysed by uridylate kinase: pyrH (OGR47_12755).
2) UDP <=> UTP. ATP + UDP <=> ADP + UTP (R00156, EC 2.7.4.6). Catalysed by nucleoside-diphosphate kinase: ndk.
3) UTP => CTP. ATP + UTP + Ammonia <=> ADP + Orthophosphate + CTP (R00571, EC 6.3.4.2). Catalysed by CTP synthase: OGR47_16185. Alternatively: ATP + UTP + L-Glutamine + H2O <=> ADP + Orthophosphate + CTP + L-Glutamate (R00573, EC 6.3.4.2). Catalysed by CTP synthase: OGR47_16185.
4) CTP <=> CDP. ATP + CDP <=> ADP + CTP (R00570, EC 2.7.4.6). Catalysed by nucleoside-diphosphate kinase: ndk.

[Reaction sequence 3]
1) IMP => N6-(1,2-Dicarboxyethyl)-AMP. GTP + IMP + L-Aspartate <=> GDP + Orthophosphate + N6-(1,2-Dicarboxyethyl)-AMP (R01135, EC 6.3.4.4). Catalysed by adenylosuccinate synthase: OGR47_05795.
2) N6-(1,2-Dicarboxyethyl)-AMP => AMP. N6-(1,2-Dicarboxyethyl)-AMP <=> Fumarate + AMP (R01083, EC 4.3.2.2). Catalysed by adenylosuccinate lyase: purB (OGR47_17265).
3) AMP <=> ADP. ATP + AMP <=> 2 ADP (R00127, EC 2.7.4.3). Catalysed by adenylate kinase: OGR47_16480.
4) ADP <=> ATP. ATP + NDP <=> ADP + Nucleoside triphosphate (R00331, EC 2.7.4.6). Catalysed by nucleoside-diphosphate kinase: ndk.

[Reaction sequence 4]
1) ADP => dADP. dADP + Thioredoxin disulfide + H2O <=> Thioredoxin + ADP (R02017, EC 1.17.4.1). Catalysed by ribonucleoside-diphosphate reductase alpha chain: OGR47_07500.
2) dADP <=> dATP. ATP + dADP <=> ADP + dATP (R01137, EC 2.7.4.6). Catalysed by nucleoside-diphosphate kinase: ndk.
3) New starting compound: GDP => dGDP. dGDP + Thioredoxin disulfide + H2O <=> GDP + Thioredoxin (R02019, EC 1.17.4.1). Catalysed by ribonucleoside-diphosphate reductase alpha chain: OGR47_07500.
4) dGDP <=> dGTP. ATP + dGDP <=> ADP + dGTP (R01857, EC 2.7.4.6). Catalysed by nucleoside-diphosphate kinase: ndk.
5) New starting compound: CDP => dCDP. dCDP + Thioredoxin disulfide + H2O <=> Thioredoxin + CDP (R02024, EC 1.17.4.1). Catalysed by ribonucleoside-diphosphate reductase alpha chain: OGR47_07500.
6) dCDP <=> dCTP. ATP + dCDP <=> ADP + dCTP (R02326, EC 2.7.4.6). Catalysed by nucleoside-diphosphate kinase: ndk.
7) New starting compound: UDP <=> dUDP. dUDP + Thioredoxin disulfide + H2O <=> Thioredoxin + UDP (R02018, EC 1.17.4.1). Catalysed by ribonucleoside-diphosphate reductase alpha chain: OGR47_07500.
8) dUDP <=> dUTP. ATP + dUDP <=> ADP + dUTP (R02331, EC 2.7.4.6). Catalysed by nucleoside-diphosphate kinase: ndk.

[Reaction sequence 5]
1) UDP <=> dUDP. Reaction R02018 (OGR47_07500), as in step 7 of reaction sequence 4.
2) dUDP <=> dUTP. Reaction R02331 (ndk), as in step 8 of reaction sequence 4.
3) dUTP => dUMP. dUTP + H2O <=> dUMP + Diphosphate (R02100, EC 3.6.1.23). Catalysed by dUTP diphosphatase: dut (OGR47_13070).
4) dUMP => dTMP. dUMP + 5,10-Methylenetetrahydrofolate <=> Dihydrofolate + dTMP (R02101, EC 2.1.1.45). Catalysed by thymidylate synthase: OGR47_06525.
5) dTMP => dTDP. ATP + dTMP <=> ADP + dTDP (R02094, EC 2.7.4.9). Catalysed by dTMP kinase: tmk (OGR47_09365).
6) dTDP <=> dTTP. ATP + dTDP <=> ADP + dTTP (R02093, EC 2.7.4.6). Catalysed by nucleoside-diphosphate kinase: ndk.

[Reaction sequence 6 (genes listed for only part of it)]
1) AMP => IMP. Reaction R00181.
2) IMP => Inosine. IMP + H2O <=> Inosine + Orthophosphate (R01126, EC 3.1.3.5). Catalysed by 5'-nucleotidase: OGR47_06865; 5'/3'-nucleotidase: surE (OGR47_07285).
3) From the substrate of step 1: AMP => Adenosine. AMP + H2O <=> Adenosine + Orthophosphate (R00183, EC 3.1.3.5). Catalysed by 5'-nucleotidase: OGR47_06865; 5'/3'-nucleotidase: surE.
4) Adenosine => Inosine. Adenosine + H2O <=> Inosine + Ammonia (R01560, EC 3.5.4.4). Catalysed by purine-nucleoside/S-methyl-5'-thioadenosine phosphorylase / adenosine deaminase: pgeF (OGR47_02915).
5) Inosine <=> Hypoxanthine. Inosine + Orthophosphate <=> Hypoxanthine + alpha-D-Ribose 1-phosphate (R01863, EC 2.4.2.1). Catalysed by purine-nucleoside phosphorylase: OGR47_10470; purine-nucleoside/S-methyl-5'-thioadenosine phosphorylase / adenosine deaminase: pgeF.
6) Hypoxanthine => Xanthine. Reaction R01768 or R01769.
7) Xanthine => Urate. Reaction R02103 or R02107.

[Reaction sequence 7 (genes listed for only part of it)]
1) GMP => Guanosine. GMP + H2O <=> Guanosine + Orthophosphate (R01227, EC 3.1.3.5). Catalysed by 5'-nucleotidase: OGR47_06865; 5'/3'-nucleotidase: surE.
2) Guanosine <=> Guanine. Guanosine + Orthophosphate <=> Guanine + alpha-D-Ribose 1-phosphate (R02147, EC 2.4.2.1). Catalysed by purine-nucleoside phosphorylase: OGR47_10470; purine-nucleoside/S-methyl-5'-thioadenosine phosphorylase / adenosine deaminase: pgeF.
3) Guanine => Xanthine. Reaction R01676.
4) Xanthine => Urate. Reaction R02103 or R02107.

[Further reactions]
- Adenine <=> AMP. AMP + Diphosphate <=> Adenine + 5-Phospho-alpha-D-ribose 1-diphosphate (R00190, EC 2.4.2.7). Catalysed by adenine phosphoribosyltransferase: OGR47_16890.
- dGTP => Deoxyguanosine. dGTP + H2O <=> Deoxyguanosine + Triphosphate (R01856, EC 3.1.5.1). Catalysed by dGTPase: OGR47_07205.
- dGMP => Deoxyguanosine. dGMP + H2O <=> Deoxyguanosine + Orthophosphate (R01968, EC 3.1.3.5, 3.1.3.89). Catalysed by 5'-nucleotidase: OGR47_06865; 5'/3'-nucleotidase: surE; 5'-nucleotidase: OGR47_03565.
- Deoxyguanosine <=> Guanine. Deoxyguanosine + Orthophosphate <=> Guanine + 2-Deoxy-D-ribose 1-phosphate (R01969, EC 2.4.2.1). Catalysed by purine-nucleoside phosphorylase: OGR47_10470.
- Guanine => GMP. GMP + Diphosphate <=> Guanine + 5-Phospho-alpha-D-ribose 1-diphosphate (R01229, EC 2.4.2.22). Catalysed by xanthine phosphoribosyltransferase: gpt (OGR47_03965).
- dGMP <=> dGDP. ATP + dGMP <=> ADP + dGDP (R02090, EC 2.7.4.8). Catalysed by guanylate kinase: gmk.
- UMP => Uridine. UMP + H2O <=> Uridine + Orthophosphate (R00963, EC 3.1.3.5). Catalysed by 5'-nucleotidase: OGR47_06865; 5'/3'-nucleotidase: surE.
- CMP => Cytidine. CMP + H2O <=> Cytidine + Orthophosphate (R00511, EC 3.1.3.5). Catalysed by 5'-nucleotidase: OGR47_06865; 5'/3'-nucleotidase: surE.
- CMP <=> CDP. ATP + CMP <=> ADP + CDP (R00512, EC 2.7.4.25). Catalysed by CMP/dCMP kinase: cmk (OGR47_12905).
- dUMP => dUDP. ATP + dUMP <=> ADP + dUDP (R02098, EC 2.7.4.9). Catalysed by dTMP kinase: tmk.
- dUMP => Deoxyuridine. dUMP + H2O <=> Deoxyuridine + Orthophosphate (R02102, EC 3.1.3.5, 3.1.3.89). Catalysed by 5'-nucleotidase: OGR47_06865; 5'/3'-nucleotidase: surE; 5'-nucleotidase: OGR47_03565.
- dCMP => Deoxycytidine. dCMP + H2O <=> Deoxycytidine + Orthophosphate (R01664, EC 3.1.3.5, 3.1.3.89). Catalysed by 5'-nucleotidase: OGR47_06865; 5'/3'-nucleotidase: surE; 5'-nucleotidase: OGR47_03565.
- dCMP <=> dCDP. ATP + dCMP <=> ADP + dCDP (R01665, EC 2.7.4.25). Catalysed by CMP/dCMP kinase: cmk.
- dCTP => dUTP. dCTP + H2O <=> dUTP + Ammonia (R02325, EC 3.5.4.13). Catalysed by dCTP deaminase: OGR47_12940.
- dTMP => Thymidine. dTMP + H2O <=> Thymidine + Orthophosphate (R01569, EC 3.1.3.5, 3.1.3.89). Catalysed by 5'-nucleotidase: OGR47_06865; 5'/3'-nucleotidase: surE; 5'-nucleotidase: OGR47_03565.
- dTTP => dTMP. dTTP + H2O <=> dTMP + Diphosphate (R11323, EC 3.6.1.9). Catalysed by nucleoside triphosphate diphosphatase: mazG (OGR47_09705).
- Adenosine <=> Adenine. Adenosine + Orthophosphate <=> Adenine + alpha-D-Ribose 1-phosphate (R01561, EC 2.4.2.1). Catalysed by purine-nucleoside phosphorylase: OGR47_10470; purine-nucleoside/S-methyl-5'-thioadenosine phosphorylase / adenosine deaminase: pgeF.
- Xanthine => Xanthosine 5'-phosphate. Xanthosine 5'-phosphate + Diphosphate <=> Xanthine + 5-Phospho-alpha-D-ribose 1-diphosphate (R02142, EC 2.4.2.22). Catalysed by xanthine phosphoribosyltransferase: gpt.
- Xanthosine 5'-phosphate => Xanthosine. Xanthosine 5'-phosphate + H2O <=> Xanthosine + Orthophosphate (R02719, EC 3.1.3.5). Catalysed by 5'-nucleotidase: OGR47_06865; 5'/3'-nucleotidase: surE.
- Xanthosine <=> Xanthine. Xanthosine + Orthophosphate <=> Xanthine + alpha-D-Ribose 1-phosphate (R02297, EC 2.4.2.1). Catalysed by purine-nucleoside phosphorylase: OGR47_10470.
- ATP => AMP. ATP + H2O <=> AMP + Diphosphate (R00087, EC 3.6.1.9). Catalysed by nucleoside triphosphate diphosphatase: mazG.
- GTP => GMP. GTP + H2O <=> GMP + Diphosphate (R00426, EC 3.6.1.9). Catalysed by nucleoside triphosphate diphosphatase: mazG.
- UTP => UMP. UTP + H2O <=> UMP + Diphosphate (R00662, EC 3.6.1.9). Catalysed by nucleoside triphosphate diphosphatase: mazG.
- CTP => CMP. CTP + H2O <=> CMP + Diphosphate (R00515, EC 3.6.1.9). Catalysed by nucleoside triphosphate diphosphatase: mazG.
- XTP => Xanthosine 5'-phosphate. XTP + H2O <=> Xanthosine 5'-phosphate + Diphosphate (R02720, EC 3.6.1.66). Catalysed by XTP/dITP diphosphohydrolase: rdgB (OGR47_03720).
- dIDP <=> dITP. ATP + dIDP <=> ADP + dITP (R03530, EC 2.7.4.6). Catalysed by nucleoside-diphosphate kinase: ndk.
- dITP => 2'-Deoxyinosine 5'-phosphate. dITP + H2O <=> 2'-Deoxyinosine 5'-phosphate + Diphosphate (R03531, EC 3.6.1.66). Catalysed by XTP/dITP diphosphohydrolase: rdgB.
- 2'-Deoxyinosine 5'-phosphate => Deoxyinosine. 2'-Deoxyinosine 5'-phosphate + H2O <=> Deoxyinosine + Orthophosphate (R12958, EC 3.1.3.5, 3.1.3.89). Catalysed by 5'-nucleotidase: OGR47_06865; 5'/3'-nucleotidase: surE; 5'-nucleotidase: OGR47_03565.
- Deoxyinosine <=> Hypoxanthine. Deoxyinosine + Orthophosphate <=> Hypoxanthine + 2-Deoxy-D-ribose 1-phosphate (R02748, EC 2.4.2.1). Catalysed by purine-nucleoside phosphorylase: OGR47_10470.
- IDP <=> ITP. ATP + IDP <=> ADP + ITP (R00722, EC 2.7.4.6). Catalysed by nucleoside-diphosphate kinase: ndk.
- dAMP <=> dADP. ATP + dAMP <=> ADP + dADP (R01547, EC 2.7.4.3). Catalysed by adenylate kinase: OGR47_16480.
- dAMP => Deoxyadenosine. dAMP + H2O <=> Deoxyadenosine + Orthophosphate (R02088, EC 3.1.3.5, 3.1.3.89). Catalysed by 5'-nucleotidase: OGR47_06865; 5'/3'-nucleotidase: surE; 5'-nucleotidase: OGR47_03565.
- Deoxyadenosine <=> Adenine. Deoxyadenosine + Orthophosphate <=> Adenine + 2-Deoxy-D-ribose 1-phosphate (R02557, EC 2.4.2.1). Catalysed by purine-nucleoside phosphorylase: OGR47_10470.

This pathway is Nucleotide metabolism - Methylocystis sp. MJC1.
KEGG pathway memc01232
Class: Pathway map

[Modules complete in this genome]
- Adenine ribonucleotide biosynthesis, IMP => ADP,ATP (M00049)
- Guanine ribonucleotide biosynthesis, IMP => GDP,GTP (M00050)
- Pyrimidine ribonucleotide biosynthesis, UMP => UDP/UTP,CDP/CTP (M00052)
